AGORA2 Salmonella enterica subsp enterica serovar Enteritidis str CVM 56 3991: Aminosugar metabolism
Organism: Salmonella enterica subsp enterica serovar Enteritidis str CVM 56 3991
16 reactions and 16 genes.

1. N-Acetylglucosamine Kinase (ACGAMK), EC 2.7.1.59
   N-acetyl-D-glucosamine + ATP => N-acetyl-D-glucosamine 6-phosphate(2-) + ADP + proton  (cytosol)

2. N-Acetylglucosamine-6-Phosphate Deacetylase (AGDC), EC 3.5.1.25
   N-acetyl-D-glucosamine 6-phosphate(2-) + Water => Acetate + D-Glucosamine 6-phosphate  (cytosol)
   Genes: SEEE3991_RS29335

3. Glucosamine-6-Phosphate Deaminase (G6PDA), EC 3.5.99.6
   D-Glucosamine 6-phosphate + Water => D-Fructose 6-phosphate + Ammonium  (cytosol)
   Genes: SEEE3991_RS29330

4. Glutamine-Fructose-6-Phosphate Transaminase (GF6PTA), EC 2.6.1.16
   D-Fructose 6-phosphate + L-glutamine => D-Glucosamine 6-phosphate + L-glutamate  (cytosol)
   Genes: 925128.3.1906.peg or 925128.3.3180.peg

5. N-acetylmannosamine 6-phosphate epimerase (AMANAPEr), EC 5.1.3.9
   N-acetyl-D-mannosamine 6-phosphate(2-) <=> N-acetyl-D-glucosamine 6-phosphate(2-)  (cytosol)
   Genes: SEEE3991_RS39585 or SEEE3991_RS35465

6. N-Acetylneuraminate lyase (ACNML), EC 4.1.3.3
   N-acetylneuraminate => N-acetyl-D-mannosamine + Pyruvate  (cytosol)
   Genes: SEEE3991_RS39595

7. N-Acetyl-D-Mannosamine Kinase (AMANK), EC 2.7.1.60
   N-acetyl-D-mannosamine + ATP => N-acetyl-D-mannosamine 6-phosphate(2-) + ADP + proton  (cytosol)
   Genes: SEEE3991_RS39580

8. UDP-N-acetyl-D-glucosamine 2-epimerase (Hydrolysis) (UAG2EMA), EC 3.2.1.183, 5.1.3.14, 5.1.3.7
   Water + UDP-N-acetyl-alpha-D-glucosamine(2-) <=> N-acetyl-D-mannosamine + proton + UDP  (cytosol)
   Genes: SEEE3991_RS25240

9. CDPglucose 4,6-hydro-lyase (CDPGHL), EC 4.2.1.45
   CDPglucose => CDP-4-dehydro-6-deoxy-D-glucose + Water  (cytosol)
   Genes: SEEE3991_RS41155

10. Hexokinase (D-Glucosamine:ATP) (HEX10), EC 2.7.1.1, 2.7.1.8
   ATP + D-Glucosamine => ADP + D-Glucosamine 6-phosphate + proton  (cytosol)

11. UDP-N-Acetylglucosamine Diphosphorylase (UAGDP), EC 2.7.7.23
   N-Acetyl-D-glucosamine 1-phosphate + proton + UTP => Diphosphate + UDP-N-acetyl-alpha-D-glucosamine(2-)  (cytosol)
   Genes: 925128.3.3179_5_4.peg

12. UDP-N-acetylglucosamine 2-epimerase (UAG2E), EC 5.1.3.14
   UDP-N-acetyl-alpha-D-glucosamine(2-) <=> UDP-N-acetyl-D-mannosamine  (cytosol)
   Genes: SEEE3991_RS25240

13. UDP-N-acetyl-D-mannosamine oxidoreductase (UACMAMO), EC 1.1.1.336
   Water + 2 Nicotinamide adenine dinucleotide + UDP-N-acetyl-D-mannosamine => 3 proton + 2 Nicotinamide adenine dinucleotide - reduced + UDP-N-acetyl-D-mannosaminouronate  (cytosol)
   Genes: SEEE3991_RS25245

14. UDP-N-Acetylglucosamine 4-Epimerase (UAG4E), EC 5.1.3.7
   UDP-N-acetyl-alpha-D-glucosamine(2-) <=> UDP-N-acetyl-D-galactosamine(2-)  (cytosol)
   Genes: SEEE3991_RS43735 or (SEEE3991_RS41145 or SEEE3991_RS43735)

15. UDP-N-acetylglucosamine acyltransferase (UAGAAT), EC 2.3.1.129
   (R)-3-Hydroxytetradecanoyl-[acyl-carrier protein] + UDP-N-acetyl-alpha-D-glucosamine(2-) <=> acyl carrier protein + UDP-3-O-(3-hydroxytetradecanoyl)-N-acetylglucosamine  (cytosol)
   Genes: SEEE3991_RS28940

16. UDP-N-acetylglucosamine 1-carboxyvinyltransferase (EC 2.5.1.7) (UAGCVT_r)
   Phosphoenolpyruvate + UDP-N-acetyl-alpha-D-glucosamine(2-) <=> hydrogenphosphate + UDP-N-acetyl-3-O-(1-carboxyvinyl)-D-glucosamine  (cytosol)
   Genes: SEEE3991_RS39435

Genes: SEEE3991_RS39595, SEEE3991_RS29335, SEEE3991_RS39585, SEEE3991_RS35465, SEEE3991_RS39580, SEEE3991_RS41155, SEEE3991_RS29330, 925128.3.1906.peg, 925128.3.3180.peg, SEEE3991_RS25245, SEEE3991_RS25240, SEEE3991_RS43735, SEEE3991_RS41145, SEEE3991_RS28940, SEEE3991_RS39435, 925128.3.3179_5_4.peg